One subsystem of AedesFastafaa_SEED_model (natJimenez/eukaryo_methods), a genome-scale metabolic model of an organism or community that the file does not name: 3 reactions.
The model file names no subsystems; reactions are grouped by the subsystem or pathway that their identifiers have in BiGG, VMH, KEGG or MetaCyc, so a group may be only a fragment of its pathway.

1. geranylgeranyl diphosphate isopentenyl diphosphate transtransferase d0, EC 2.5.1.81
   Isopentenyldiphosphate + Geranylgeranyl diphosphate => PPi + H+ + pendp  (stroma_0)
   Genes: unknown gene

2. geranylgeranyl diphosphate isopentenyl diphosphate transtransferase m0, EC 2.5.1.81
   Isopentenyldiphosphate + Geranylgeranyl diphosphate => PPi + H+ + pendp  (mitochondria_0)
   Genes: unknown gene

3. geranylgeranyl diphosphate isopentenyl diphosphate transtransferase r0, EC 2.5.1.81
   Isopentenyldiphosphate + Geranylgeranyl diphosphate => PPi + H+ + pendp  (endoplasmic_Reticulum_0)
   Genes: unknown gene

Subsystem: ophiobolin F biosynthesis